# Lysine biosynthesis - Helicobacter pylori 83
KEGG pathway hpx00300
Organism: Helicobacter pylori 83 (Prokaryotes > Bacteria > Campylobacterota > Helicobacter)
Derived from the reference map by orthology, which does not show that the pathway is active here.
Class: Metabolism > Amino acid metabolism

Lysine biosynthesis, succinyl-DAP pathway, aspartate => lysine (module M00016, partly present):
(1) L-Aspartate => 4-Phospho-L-aspartate. ATP + L-Aspartate <=> ADP + 4-Phospho-L-aspartate (R00480, EC 2.7.2.4). Catalysed by aspartate kinase: HMPREF0462_1243.
(2) 4-Phospho-L-aspartate => L-Aspartate 4-semialdehyde. L-Aspartate 4-semialdehyde + Orthophosphate + NADP+ <=> 4-Phospho-L-aspartate + NADPH + H+ (R02291, EC 1.2.1.11). Catalysed by aspartate-semialdehyde dehydrogenase: asd (HMPREF0462_1201).
(3) L-Aspartate 4-semialdehyde => (2S,4S)-4-Hydroxy-2,3,4,5-tetrahydrodipicolinate. L-Aspartate 4-semialdehyde + Pyruvate <=> (2S,4S)-4-Hydroxy-2,3,4,5-tetrahydrodipicolinate + H2O (R10147, EC 4.3.3.7). Catalysed by 4-hydroxy-tetrahydrodipicolinate synthase: dapA (HMPREF0462_0494).
(4) (2S,4S)-4-Hydroxy-2,3,4,5-tetrahydrodipicolinate => 2,3,4,5-Tetrahydrodipicolinate. 2,3,4,5-Tetrahydrodipicolinate + NAD+ + H2O <=> (2S,4S)-4-Hydroxy-2,3,4,5-tetrahydrodipicolinate + NADH + H+ (R04198, EC 1.17.1.8). Catalysed by 4-hydroxy-tetrahydrodipicolinate reductase: dapB (HMPREF0462_0912). Alternatively: 2,3,4,5-Tetrahydrodipicolinate + NADP+ + H2O <=> (2S,4S)-4-Hydroxy-2,3,4,5-tetrahydrodipicolinate + NADPH + H+ (R04199, EC 1.17.1.8). Catalysed by 4-hydroxy-tetrahydrodipicolinate reductase: dapB.
(5) 2,3,4,5-Tetrahydrodipicolinate => N-Succinyl-2-L-amino-6-oxoheptanedioate. Succinyl-CoA + 2,3,4,5-Tetrahydrodipicolinate + H2O <=> CoA + N-Succinyl-2-L-amino-6-oxoheptanedioate (R04365, EC 2.3.1.117). Catalysed by 2,3,4,5-tetrahydropyridine-2,6-dicarboxylate N-succinyltransferase: HMPREF0462_0785.
(6) N-Succinyl-2-L-amino-6-oxoheptanedioate <=> N-Succinyl-LL-2,6-diaminoheptanedioate. Reaction R04475. No gene is listed for this step.
(7) N-Succinyl-LL-2,6-diaminoheptanedioate => LL-2,6-Diaminoheptanedioate. N-Succinyl-LL-2,6-diaminoheptanedioate + H2O <=> Succinate + LL-2,6-Diaminoheptanedioate (R02734, EC 3.5.1.18). Catalysed by succinyl-diaminopimelate desuccinylase: dapE (HMPREF0462_0267).
(8) LL-2,6-Diaminoheptanedioate <=> meso-2,6-Diaminoheptanedioate (R02735, EC 5.1.1.7). Catalysed by diaminopimelate epimerase: dapF (HMPREF0462_0850).
(9) meso-2,6-Diaminoheptanedioate => L-Lysine. meso-2,6-Diaminoheptanedioate <=> L-Lysine + CO2 (R00451, EC 4.1.1.20). Catalysed by diaminopimelate decarboxylase: lysA (HMPREF0462_0347).

Further reactions:
* N6-(L-1,3-Dicarboxypropyl)-L-lysine <=> L-Lysine. N6-(L-1,3-Dicarboxypropyl)-L-lysine + NAD+ + H2O <=> L-Lysine + 2-Oxoglutarate + NADH + H+ (R00715, EC 1.5.1.7). Catalysed by saccharopine dehydrogenase (NAD+, L-lysine forming): LYS1 (HMPREF0462_1493).
* meso-2,6-Diaminoheptanedioate => UDP-N-acetylmuramoyl-L-alanyl-gamma-D-glutamyl-meso-2,6-diaminopimelate. ATP + UDP-N-acetylmuramoyl-L-alanyl-D-glutamate + meso-2,6-Diaminoheptanedioate <=> ADP + Orthophosphate + UDP-N-acetylmuramoyl-L-alanyl-gamma-D-glutamyl-meso-2,6-diaminopimelate (R02788, EC 6.3.2.13). Catalysed by UDP-N-acetylmuramoyl-L-alanyl-D-glutamate--2,6-diaminopimelate ligase: murE (HMPREF0462_1477).
* UDP-N-acetylmuramoyl-L-alanyl-gamma-D-glutamyl-meso-2,6-diaminopimelate => UDP-N-acetylmuramoyl-L-alanyl-D-glutamyl-6-carboxy-L-lysyl-D-alanyl-D-alanine. ATP + UDP-N-acetylmuramoyl-L-alanyl-gamma-D-glutamyl-meso-2,6-diaminopimelate + D-Alanyl-D-alanine <=> ADP + Orthophosphate + UDP-N-acetylmuramoyl-L-alanyl-D-glutamyl-6-carboxy-L-lysyl-D-alanyl-D-alanine (R04617, EC 6.3.2.10). Catalysed by UDP-N-acetylmuramoyl-tripeptide--D-alanyl-D-alanine ligase: HMPREF0462_0670.
* L-Homoserine <=> L-Aspartate 4-semialdehyde. L-Homoserine + NAD+ <=> L-Aspartate 4-semialdehyde + NADH + H+ (R01773, EC 1.1.1.3). Catalysed by homoserine dehydrogenase: HMPREF0462_0584.
* L-Homoserine <=> L-Aspartate 4-semialdehyde. L-Homoserine + NADP+ <=> L-Aspartate 4-semialdehyde + NADPH + H+ (R01775, EC 1.1.1.3). Catalysed by homoserine dehydrogenase: HMPREF0462_0584.
